15070 (SBRG/Pseudomonas_putida_GEMs): genome-scale metabolic model of an organism or community that the file does not name
File 15070-Final.xml in the GitHub repository SBRG/Pseudomonas_putida_GEMs.

The model has 3080 reactions, 2501 metabolites and 1539 genes. Metabolites by compartment: cytosol 1515, compartment p 486, extracellular space 405, chloroplast 52, mitochondrion 28, endoplasmic reticulum 13, compartment w 2.
The model file names no subsystems; reactions are grouped by the subsystem or pathway that their identifiers have in BiGG, VMH, KEGG or MetaCyc, so a group may be only a fragment of its pathway.

Subsystems (reactions, genes):
- Exchange and demand reactions: 431, 0
- Transport, Inner Membrane: 292, 244
- Transport, Outer Membrane: 165, 36
- Cofactor and Prosthetic Group Biosynthesis: 159, 150
- Transport, Outer Membrane Porin: 156, 23
- PHAs Metabolism: 150, 11
- Glycerophospholipid metabolism: 144, 23
- Fatty Acid Metabolism: 140, 13
- Cell Envelope Biosynthesis: 105, 45
- Alternate Carbon Metabolism: 95, 132
- Nucleotide Salvage Pathway: 93, 56
- Inorganic Ion Transport and Metabolism: 74, 81
- Transport, ABC system: 52, 68
- Transport: 49, 28
- Reactions with no subsystem: 43, 46
- Arginine and proline metabolism: 42, 48
- Membrane Lipid Metabolism: 38, 23
- Iron uptake and metabolism: 36, 27
- Murein Recycling: 34, 18
- Alginate biosynthesis: 31, 11
- Alternate Carbon and Nitrogen source, Amines and Polyamines Metabolism: 28, 41
- Aromatic Compounds Degradation, Toluene Pathway: 25, 16
- Purine and Pyrimidine Biosynthesis: 22, 20
- tRNA charging: 21, 22
- Transport, solvent extrusion: 21, 17
- Lysine metabolism: 20, 17
- Valine, leucine, and isoleucine metabolism: 20, 15
- Oxidative Phosphorylation: 20, 69
- Tyrosine, Tryptophan, and Phenylalanine Metabolism: 19, 24
- Methionine Metabolism: 18, 19
- Histidine metabolism: 18, 17
- Aromatic Compounds Degradation, B Ketoadipate pathway: 17, 28
- Threonine and Lysine Metabolism: 16, 20
- Murein Biosynthesis: 15, 11
- Alternate Carbon and Nitrogen source, Dipeptide Metabolism: 14, 3
- Cell Envelope Biosynthesis, LPS Biosynthesis: 14, 7
- Glycolysis / Gluconeogenesis: 14, 19
- Nitrogen metabolism: 13, 12
- Alternate Carbon and Nitrogen source, D Amino acids Metabolism: 12, 5
- Cysteine Metabolism: 12, 18
- Pentose phosphate pathway: 12, 12
- Amino Acid Metabolism: 11, 7
- Cell Envelope Biosynthesis, Lipid A Biosynthesis: 11, 9
- Folate Metabolism: 11, 21
- Valine, leucine and isoleucine degradation: 10, 7
- Citric Acid Cycle: 10, 17
- Alanine and Aspartate Metabolism: 10, 14
- Xenobiotic tolerance: 10, 9
- Lipopolysaccharide Biosynthesis / Recycling: 9, 8
- Phenylalanine, tyrosine and tryptophan biosynthesis: 9, 11
- Fatty acid biosynthesis: 9, 7
- Glycine and Serine Metabolism: 9, 16
- Cofactor and Prosthetic Group Biosynthesis, Queuosine biosynthesis: 9, 3
- Sulfur metabolism: 8, 9
- Heavy Metal Tolerance: 8, 7
- Pyruvate metabolism: 7, 11
- Fatty acid activation: 7, 2
- Anaplerotic Reactions: 7, 9
- Cell Envelope Biosynthesis, O antigen Biosynthesis: 7, 9
- Cofactor and Prosthetic Group Biosynthesis,  Pyrroloquinoline quinone biosynthesis: 6, 4
- Aromatic Compounds Degradation, Nicotinic acid pathway: 6, 7
- Porphyrin and chlorophyll metabolism: 6, 6
- Starch and sucrose metabolism: 6, 4
- Tyrosine metabolism: 5, 5
- Butanoate metabolism: 5, 5
- Alternate Carbon, Ascorbate and Aldarate Metabolism: 5, 5
- Propanoate metabolism: 5, 4
- Selenoamino acid metabolism: 5, 5
- Alternate Carbon and Nitrogen source, Nucleotide Metabolism: 5, 6
- Aromatic Compounds Degradation, Phenylacetyl CoA Catabolom: 5, 7
- Pyrimidine catabolism: 5, 5
- Glutamate metabolism: 5, 8
- Glyoxylate and dicarboxylate metabolism: 5, 5
- Aliphatic open-chain ketones metabolism: 5, 1
- Methylglyoxal Metabolism: 4, 3
- Alternate Carbon: 4, 4
- Phosphonate and phosphinate metabolism: 4, 4
- Aromatic Compounds Degradation, Gallic acid Metabolism: 4, 5
- Glyoxylate Metabolism: 4, 4
- Lipopolysaccharide/O-antigen Biosynthesis: 4, 5
- Alternate Carbon and Nitrogen source, Hydroxy proline metabolism: 3, 3
- Glycolysis: 3, 5
- Glycine, serine and threonine metabolism: 3, 2
- Vitamins and Cofactor Biosynthesis: 3, 3
- TCA cycle: 3, 5
- Tryptophan metabolism: 3, 4
- Cell Envelope Biosynthesis, Cellulose Metabolism: 3, 7
- Cofactor and Prosthetic Group Biosynthesis, Porphyrin and Chlorophyll Metabolism: 3, 3
- Aromatic Compound degradation: 3, 3
- Purine metabolism: 3, 4
- Cofactor and Prosthetic Group Biosynthesis, FeS clusters metabolism: 3, 5
- Transport, periplasmatic: 3, 3
- Central Metabolism: 3, 6
- Valine, leucine and isoleucine biosynthesis: 3, 4
- Transport, extracellular: 3, 0
- Carbohydrates and related molecules: 3, 2
- Alternate Carbon and Nitrogen source, Ectoine Metabolism: 2, 2
- beta-Alanine metabolism: 2, 2
- Biomass and maintenance functions: 2, 1
- ROS Detoxification: 2, 4
- Pyrimidine metabolism: 2, 2
- Folate biosynthesis: 2, 2
- Intracellular demand: 2, 0
- Fatty acid synthesis: 2, 3
- Glycine, serine, alanine, and threonine metabolism: 2, 2
- Glutathione metabolism: 2, 5
- Nucleotide Metabolism: 2, 2
- Cofactor biosynthesis: Vitamin B12: 2, 2
- Gluconeogenesis: 2, 2
- Respiration: 2, 1
- Inorganic polyphosphates metabolism: 2, 1
- Nucleotides: 2, 3
- Biosynthesis of steroids: 2, 3
- Fructose and mannose metabolism: 2, 2
- Benzoate degradation: 1, 2
- Cofactor and Prosthetic Group Biosynthesis, Thiamine Metabolism: 1, 0
- Alternate Carbon, Butanediol Metabolism: 1, 4
- Methionine and cysteine metabolism: 1, 1
- Redox Metabolism: 1, 2
- Biotin metabolism: 1, 1
- Other Amino Acid Metabolism: 1, 1
- Sulfite metabolism: 1, 3
- Fatty Acid Degradation: 1, 2
- Formaldehyde Metabolism: 1, 1
- Methane metabolism: 1, 8
- Glycogen and sucrose metabolism: 1, 1
- Glycerolipid metabolism: 1, 2
- Terpenoid backbone biosynthesis: 1, 1
- Heme Degradation: 1, 2
- Amino acids and related molecules: 1, 1
- Inositol Metabolism: 1, 1
- Aromatic Compounds Degradation, Homogentisate pathway: 1, 2
- Cofactor and Prosthetic Group Metabolism: 1, 4
- UREA CYCLE: 1, 8
- Glutamate metabolism;Nitrogen metabolism: 1, 1
- Cofactor and Prosthetic Group Biosynthesis, Pantothenate and CoA Biosynthesis: 1, 1
- Purine metabolism (De novo): 1, 1
- Glutamate metabolism;Glutathione metabolism: 1, 2
- Cysteine metabolism;Sulfur metabolism: 1, 4
- Alkaloid biosynthesis II: 1, 1
- CoA Catabolism: 1, 1
- VITAMIN A METABOLISM: 1, 2
- Hyaluronan metabolism: 1, 1
- Cellulose Metabolism: 1, 1
- Other function: 1, 1

Biomass reaction Biomass P putida KT2440 aa DNA RNA ATP murein FA ions: 0.000223 10-Formyltetrahydrofolate [cytosol] + 0.000223 [2Fe-2S] iron-sulfur cluster [cytosol] + 0.000223 [4Fe-4S] iron-sulfur cluster [cytosol] + 0.000223 5-Methyltetrahydrofolate [cytosol] + 0.000279 Acetyl-CoA [cytosol] + 0.598267 L-Alanine [cytosol] + 0.000223 S-Adenosyl-L-methionine [cytosol] + 0.354251 L-Arginine [cytosol] + 0.158931 L-Asparagine [cytosol] + 0.284685 L-Aspartate [cytosol] + 46.9189 ATP [cytosol] + 0.000223 Biotinyl 5 AMP [cytosol] + 0.004226 Calcium [cytosol] + 0.000223 Chorismate [cytosol] + 0.004226 Chloride [cytosol] + 0.000167 Coenzyme A [cytosol] + 0.002817 Co2+ [cytosol] + 0.159783 CTP [cytosol] + 0.002817 Copper [cytosol] + 0.055652 L-Cysteine [cytosol] + 0.010804 DATP [cytosol] + 0.01721 DCTP [cytosol] + 0.017423 DGTP [cytosol] + 0.010854 DTTP [cytosol] + 0.000223 Flavin adenine dinucleotide oxidized [cytosol] + 0.00634 Fe2+ [cytosol] + 0.00634 Iron (Fe3+) [cytosol] + 0.251507 L-Glutamine [cytosol] + 0.301809 L-Glutamate [cytosol] + 0.431309 Glycine [cytosol] + 0.210704 GTP [cytosol] + 41.3974 H2O [cytosol] + 0.000223 Heme O [cytosol] + 0.126289 L-Histidine [cytosol] + 0.244551 L-Isoleucine [cytosol] + 0.158509 Potassium [cytosol] + 0.628769 L-Leucine [cytosol] + 3e-06 Lipoate (protein bound) [cytosol] + 0.180336 L-Lysine [cytosol] + 3.1e-05 Malonyl CoA [cytosol] + 0.122008 L-Methionine [cytosol] + 0.007044 Magnesium [cytosol] + 0.000223 5,10-Methylenetetrahydrofolate [cytosol] + 0.002817 Molybdate [cytosol] + 0.012699 Two disacharide linked murein units, pentapeptide crosslinked tetrapeptide (A2pm->D-ala) (middle of chain) [compartment p] + 0.003522 Sodium [cytosol] + 0.001786 Nicotinamide adenine dinucleotide [cytosol] + 4.4e-05 Nicotinamide adenine dinucleotide - reduced [cytosol] + 0.000111 Nicotinamide adenine dinucleotide phosphate [cytosol] + 0.000335 Nicotinamide adenine dinucleotide phosphate - reduced [cytosol] + 0.010567 Ammonium [cytosol] + 0.002817 Nickel [cytosol] + 0.00858 Phosphatidylethanolamine (dihexadecanoyl, n-C16:0) [cytosol] + 0.042623 Phosphatidylethanolamine (dihexadec-9enoyl, n-C16:1) [cytosol] + 0.002855 Phosphatidylethanolamine (dioctadecanoyl, n-C18:0) [cytosol] + 0.019426 Phosphatidylethanolamine (dioctadec-11-enoyl, n-C18:1) [cytosol] + 0.004743 Phosphatidylglycerol (dihexadecanoyl, n-C16:0) [cytosol] + 0.023561 Phosphatidylglycerol (dihexadec-9-enoyl, n-C16:1) [cytosol] + 0.001578 Phosphatidylglycerol (dioctadecanoyl, n-C18:0) [cytosol] + 0.010738 Phosphatidylglycerol (dioctadec-11-enoyl, n-C18:1) [cytosol] + 0.191038 L-Phenylalanine [cytosol] + 0.000223 Protoheme [cytosol] + 0.011635 Phospho 6 heptosyl 1 3 ethanolaminephosphate 2 phospho 4 heptosyl 1 5 kdo2 lipidA [cytosol] + 0.26328 L-Proline [cytosol] + 0.03327 Putrescine [cytosol] + 0.000223 Pyridoxal 5'-phosphate [cytosol] + 0.000223 Ubiquinol-8 [cytosol] + 0.000223 Riboflavin [cytosol] + 0.301274 L-Serine [cytosol] + 0.000223 Siroheme [cytosol] + 0.003522 Sulfate [cytosol] + 9.8e-05 Succinyl-CoA [cytosol] + 0.000223 5,6,7,8-Tetrahydrofolate [cytosol] + 0.256324 L-Threonine [cytosol] + 0.077592 L-Tryptophan [cytosol] + 0.135921 L-Tyrosine [cytosol] + 5.5e-05 Undecaprenyl diphosphate [cytosol] + 0.143215 UTP [cytosol] + 0.389034 L-Valine [cytosol] + 0.002817 Zinc [cytosol] => 46.7502 ADP [cytosol] + 46.7502 H+ [cytosol] + 46.7467 Phosphate [cytosol] + 0.73868 Diphosphate [cytosol]

Biomass reaction Biomass P putida KT2440 aa DNA RNA ATP murein FA ions soluble: 0.000223 10-Formyltetrahydrofolate [cytosol] + 0.000223 [2Fe-2S] iron-sulfur cluster [cytosol] + 0.000223 [4Fe-4S] iron-sulfur cluster [cytosol] + 0.000223 5-Methyltetrahydrofolate [cytosol] + 0.000279 Acetyl-CoA [cytosol] + 0.000223 Adenosylcobalamin [cytosol] + 0.598267 L-Alanine [cytosol] + 0.000223 S-Adenosyl-L-methionine [cytosol] + 0.354251 L-Arginine [cytosol] + 0.158931 L-Asparagine [cytosol] + 0.284685 L-Aspartate [cytosol] + 46.9189 ATP [cytosol] + 0.000223 Bis-molybdopterin guanine dinucleotide [cytosol] + 0.000223 Biotinyl 5 AMP [cytosol] + 0.004226 Calcium [cytosol] + 0.000223 Chorismate [cytosol] + 0.004226 Chloride [cytosol] + 1.8e-05 Cardiolipin (tetratetradecanoyl, n-C14:0) [compartment p] + 0.000578 Cardiolipin (tetrahexadecanoyl, n-C16:0) [compartment p] + 0.002873 Cardiolipin (tetrahexadec-9-enoyl, n-C16:1) [compartment p] + 0.000192 Cardiolipin (tetraoctadecanoyl, n-C18:0) [compartment p] + 0.001309 Cardiolipin (tetraoctadec-11-enoyl, n-C18:1) [compartment p] + 0.000167 Coenzyme A [cytosol] + 0.002817 Co2+ [cytosol] + 0.00041 Cyclopropane phosphatidylethanolamine (dihexadec-9,10-cyclo-anoyl, n-C16:0 cyclo) [cytosol] + 0.000226 Cyclopropane phosphatidylglycerol (dihexadec-9,10-cyclo-anoyl, n-C16:0 cyclo) [cytosol] + 0.159783 CTP [cytosol] + 0.002817 Copper [cytosol] + 0.055652 L-Cysteine [cytosol] + 0.010804 DATP [cytosol] + 0.01721 DCTP [cytosol] + 0.017423 DGTP [cytosol] + 0.010854 DTTP [cytosol] + 0.000223 Flavin adenine dinucleotide oxidized [cytosol] + 0.00634 Fe2+ [cytosol] + 0.00634 Iron (Fe3+) [cytosol] + 0.251507 L-Glutamine [cytosol] + 0.301809 L-Glutamate [cytosol] + 0.431309 Glycine [cytosol] + 0.000223 Reduced glutathione [cytosol] + 0.210704 GTP [cytosol] + 41.3974 H2O [cytosol] + 0.000223 Heme O [cytosol] + 0.126289 L-Histidine [cytosol] + 0.244551 L-Isoleucine [cytosol] + 0.158509 Potassium [cytosol] + 0.628769 L-Leucine [cytosol] + 0.000223 Lipoate (protein bound) [cytosol] + 0.008696 Lipopolysacharide LPS from P putida KT2440 [extracellular space] + 0.180336 L-Lysine [cytosol] + 3.1e-05 Malonyl CoA [cytosol] + 0.122008 L-Methionine [cytosol] + 0.007044 Magnesium [cytosol] + 0.000223 5,10-Methylenetetrahydrofolate [cytosol] + 0.002817 Manganese [cytosol] + 0.002817 Molybdate [cytosol] + 0.000223 Molybdopterin guanine dinucleotide [cytosol] + 0.001979 Two linked disacharide tripeptide murein units (uncrosslinked, middle of chain) [compartment p] + 0.000326 Two disacharide linked murein units, tripeptide crosslinked tetrapeptide (A2pm->D-ala) (middle of chain) [compartment p] + 0.007917 Two linked disacharide tetrapeptide murein units (uncrosslinked, middle of chain) [compartment p] + 0.002941 Two disacharide linked murein units, tetrapeptide corsslinked tetrapeptide (A2pm->D-ala) (middle of chain) [compartment p] + 6.6e-05 Three disacharide linked murein units (tetrapeptide crosslinked tetrapeptide (A2pm->D-ala) & tetrapeptide corsslinked tetrapeptide (A2pm->D-ala)) (middle of chain) [compartment p] + 0.003522 Sodium [cytosol] + 0.001786 Nicotinamide adenine dinucleotide [cytosol] + 4.4e-05 Nicotinamide adenine dinucleotide - reduced [cytosol] + 0.000111 Nicotinamide adenine dinucleotide phosphate [cytosol] + 0.000335 Nicotinamide adenine dinucleotide phosphate - reduced [cytosol] + 0.010567 Ammonium [cytosol] + 0.002817 Nickel [cytosol] + 0.000251 Phosphatidylethanolamine (ditetradecanoyl, n-C14:0) [cytosol] + 0.007882 Phosphatidylethanolamine (dihexadecanoyl, n-C16:0) [cytosol] + 0.039155 Phosphatidylethanolamine (dihexadec-9enoyl, n-C16:1) [cytosol] + 0.002622 Phosphatidylethanolamine (dioctadecanoyl, n-C18:0) [cytosol] + 0.017845 Phosphatidylethanolamine (dioctadec-11-enoyl, n-C18:1) [cytosol] + 0.000138 Phosphatidylglycerol (ditetradecanoyl, n-C14:0) [cytosol] + 0.004354 Phosphatidylglycerol (dihexadecanoyl, n-C16:0) [cytosol] + 0.021632 Phosphatidylglycerol (dihexadec-9-enoyl, n-C16:1) [cytosol] + 0.001449 Phosphatidylglycerol (dioctadecanoyl, n-C18:0) [cytosol] + 0.009859 Phosphatidylglycerol (dioctadec-11-enoyl, n-C18:1) [cytosol] + 0.191038 L-Phenylalanine [cytosol] + 0.000223 Protoheme [cytosol] + 0.000223 Reduced pyrroloquinoline-quinone [cytosol] + 0.26328 L-Proline [cytosol] + 0.03327 Putrescine [cytosol] + 0.000223 Pyridoxal 5'-phosphate [cytosol] + 0.000223 Pyoverdine P putida specific [extracellular space] + 0.000223 Ubiquinol-8 [cytosol] + 0.000223 Riboflavin [cytosol] + 0.301274 L-Serine [cytosol] + 0.000223 Siroheme [cytosol] + 0.003522 Sulfate [cytosol] + 9.8e-05 Succinyl-CoA [cytosol] + 0.000223 5,6,7,8-Tetrahydrofolate [cytosol] + 0.000223 Tetrahydromonapterin [cytosol] + 0.000223 Thiamine diphosphate [cytosol] + 0.256324 L-Threonine [cytosol] + 0.077592 L-Tryptophan [cytosol] + 0.135921 L-Tyrosine [cytosol] + 5.5e-05 Undecaprenyl diphosphate [cytosol] + 0.143215 UTP [cytosol] + 0.389034 L-Valine [cytosol] + 0.002817 Zinc [cytosol] => 46.7502 ADP [cytosol] + 46.7502 H+ [cytosol] + 46.7467 Phosphate [cytosol] + 0.73868 Diphosphate [cytosol]